One subsystem of 156 (SBRG/bigg_models), a genome-scale metabolic model of an organism or community that the file does not name: 15 reactions and 10 genes.

1. Murein polymerizing transglycosylase
   2 Undecaprenyl-diphospho-N-acetylmuramoyl-(N-acetylglucosamine)-L-ala-D-glu-meso-2,6-diaminopimeloyl-D-ala-D-ala [cytosol] → 2 H+ [cytosol] + two linked disacharide pentapeptide murein units (uncrosslinked, middle of chain) [periplasm] + 2 Undecaprenyl diphosphate [cytosol]
   Genes: (LF82_1390 and LF82_2714) or (LF82_1391 and LF82_2714) or (LF82_2714 and LF82_1599)

2. Murein crosslinking transpeptidase 1A:(A2pm->D-ala) (periplasm)
   two linked disacharide pentapeptide murein units (uncrosslinked, middle of chain) → two disacharide linked murein units, pentapeptide crosslinked tetrapeptide (A2pm->D-ala) (middle of chain) + D-Alanine  (periplasm)
   Genes: LF82_0760 or LF82_1392 or LF82_1391 or LF82_1390

3. Murein D,D-carboxypeptidase (murein5px4p) (periplasm), EC 3.4.16.4
   H2O + two disacharide linked murein units, pentapeptide crosslinked tetrapeptide (A2pm->D-ala) (middle of chain) → D-Alanine + two disacharide linked murein units, tetrapeptide corsslinked tetrapeptide (A2pm->D-ala) (middle of chain)  (periplasm)
   Genes: LF82_0429 or LF82_0430 or LF82_0431 or LF82_0432

4. Murein L,D-carboxypeptidase (murein5px4p) (periplasm), EC 3.4.17.13
   two disacharide linked murein units, pentapeptide crosslinked tetrapeptide (A2pm->D-ala) (middle of chain) + H2O → D-Alanyl-D-alanine + two disacharide linked murein units, tripeptide crosslinked tetrapeptide (A2pm->D-ala) (middle of chain)  (periplasm)

5. Murein crosslinking transpeptidase 1B:(A2pm->A2pm) (periplasm)
   two linked disacharide pentapeptide murein units (uncrosslinked, middle of chain) → D-Alanyl-D-alanine + two disacharide linked murein units, pentapeptide corsslinked tripeptide (A2pm->A2pm) (middle of chain)  (periplasm)
   Genes: LF82_1391 or LF82_1390

6. Murein L,D-carboxypeptidase (murein5px3p) (periplasm), EC 3.4.17.13
   two disacharide linked murein units, pentapeptide corsslinked tripeptide (A2pm->A2pm) (middle of chain) + H2O → D-Alanyl-D-alanine + two disacharide linked murein units, tripeptide crosslinked tripeptide (A2pm->A2pm) (middle of chain)  (periplasm)

7. Murein D,D-carboxypeptidase (murein5p5p) (periplasm), EC 3.4.16.4
   H2O + two linked disacharide pentapeptide murein units (uncrosslinked, middle of chain) → two linked disacharide pentapeptide and tetrapeptide murein units (uncrosslinked, middle of chain) + D-Alanine  (periplasm)
   Genes: LF82_0429 or LF82_0430 or LF82_0431 or LF82_0432

8. Murein D,D-carboxypeptidase (murein5p4p) (periplasm), EC 3.4.16.4
   two linked disacharide pentapeptide and tetrapeptide murein units (uncrosslinked, middle of chain) + H2O → D-Alanine + two linked disacharide tetrapeptide murein units (uncrosslinked, middle of chain)  (periplasm)
   Genes: LF82_0429 or LF82_0430 or LF82_0431 or LF82_0432

9. Murein L,D-carboxypeptidase (murein4p4p) (periplasm), EC 3.4.17.13
   H2O + two linked disacharide tetrapeptide murein units (uncrosslinked, middle of chain) → D-Alanine + two linked disacharide tetrapeptide and tripeptide murein units (uncrosslinked, middle of chain)  (periplasm)

10. Murein L,D-carboxypeptidase (murein4p3p) (periplasm), EC 3.4.17.13
   two linked disacharide tetrapeptide and tripeptide murein units (uncrosslinked, middle of chain) + H2O → D-Alanine + two linked disacharide tripeptide murein units (uncrosslinked, middle of chain)  (periplasm)

11. Murein L,D-carboxypeptidase (murein5p5p) (periplasm), EC 3.4.17.13
   H2O + two linked disacharide pentapeptide murein units (uncrosslinked, middle of chain) → D-Alanyl-D-alanine + two linked disacharide pentapeptide and tripeptide murein units (uncrosslinked, middle of chain)  (periplasm)

12. Murein D,D-carboxypeptidase (murein5p3p) (periplasm), EC 3.4.16.4
   two linked disacharide pentapeptide and tripeptide murein units (uncrosslinked, middle of chain) + H2O → two linked disacharide tetrapeptide and tripeptide murein units (uncrosslinked, middle of chain) + D-Alanine  (periplasm)
   Genes: LF82_0429 or LF82_0430 or LF82_0431 or LF82_0432

13. Murein polymerizing transglycosylase 2 (three linked units)
   Undecaprenyl-diphospho-N-acetylmuramoyl-(N-acetylglucosamine)-L-ala-D-glu-meso-2,6-diaminopimeloyl-D-ala-D-ala [cytosol] + two linked disacharide pentapeptide murein units (uncrosslinked, middle of chain) [periplasm] → three linked disacharide pentapeptide murein units (uncrosslinked, middle of chain) [periplasm] + Undecaprenyl diphosphate [cytosol] + H+ [cytosol]
   Genes: (LF82_1390 and LF82_2714) or (LF82_1391 and LF82_2714) or (LF82_2714 and LF82_1599)

14. Murein crosslinking transpeptidase 1A:(A2pm->D-ala) (periplasm)
   three linked disacharide pentapeptide murein units (uncrosslinked, middle of chain) → 2 D-Alanine + three disacharide linked murein units (pentapeptide crosslinked tetrapeptide (A2pm->D-ala) tetrapeptide corsslinked tetrapeptide (A2pm->D-ala)) (middle of chain)  (periplasm)
   Genes: LF82_0760 or LF82_1392 or LF82_1390 or LF82_1391

15. Murein D,D-carboxypeptidase (murein5px4px4p) (periplasm), EC 3.4.16.4
   H2O + three disacharide linked murein units (pentapeptide crosslinked tetrapeptide (A2pm->D-ala) tetrapeptide corsslinked tetrapeptide (A2pm->D-ala)) (middle of chain) → three disacharide linked murein units (tetrapeptide crosslinked tetrapeptide (A2pm->D-ala) & tetrapeptide corsslinked tetrapeptide (A2pm->D-ala)) (middle of chain) + D-Alanine  (periplasm)
   Genes: LF82_0429 or LF82_0430 or LF82_0431 or LF82_0432

Genes: LF82_0760, LF82_1392, LF82_1391, LF82_1390, LF82_0429, LF82_0430, LF82_0431, LF82_0432, LF82_2714, LF82_1599

Subsystem: Murein Biosynthesis